One subsystem of TBepi2057_SEED_model (joshamilton/Hamilton_acI_2017), a genome-scale metabolic model of an organism or community that the file does not name: 6 reactions and 7 genes.
The model file names no subsystems; reactions are grouped by the subsystem or pathway that their identifiers have in BiGG, VMH, KEGG or MetaCyc, so a group may be only a fragment of its pathway.

1. Chorismate hydroxymutase, EC 5.4.99.6
   Chorismate <-> Isochorismate  (cytosol_0)
   Genes: TBepi2057_CDS_1837 or TBepi2057_CDS_1837

2. 2-succinyl-5-enolpyruvyl-6-hydroxy-3-cyclohexene-1-carboxylate, EC 2.2.1.9
   Isochorismate + H+ + 2-Oxoglutarate -> 2-Succinyl-5-enolpyruvyl-6-hydroxy-3-cyclohexene-1-carboxylate + CO2  (cytosol_0)
   Genes: TBepi2057_CDS_1838 or TBepi2057_CDS_1397

3. L-Tyrosine:2-oxoglutarate aminotransferase, EC 2.6.1.5
   2-Oxoglutarate + L-Tyrosine <-> p-hydroxyphenylpyruvate + L-Glutamate  (cytosol_0)
   Genes: TBepi2057_CDS_1210 and unknown gene

4. O-succinylbenzoate-CoA synthase, EC 4.2.1.-
   SHCHC -> Succinylbenzoate + H2O  (cytosol_0)
   Genes: TBepi2057_CDS_1396

5. O-Succinylbenzoate:CoA ligase (AMP-forming), EC 6.2.1.26
   Succinylbenzoate + H+ + ATP + CoA -> AMP + Succinylbenzoyl-CoA + PPi  (cytosol_0)
   Genes: TBepi2057_CDS_1393

6. rxn05024, EC 4.1.3.36
   H+ + Succinylbenzoyl-CoA -> H2O + 1,4-Dihydroxy-2-naphthoyl-CoA  (cytosol_0)
   Genes: TBepi2057_CDS_1394

Genes: TBepi2057_CDS_1837, TBepi2057_CDS_1210, TBepi2057_CDS_1838, TBepi2057_CDS_1397, TBepi2057_CDS_1394, TBepi2057_CDS_1393, TBepi2057_CDS_1396

Subsystem: Ubiquinone and other terpenoid-quinone biosynthesis